L_lactis_3A (DriesClose/Validation-PaRMMoSaHN): fatty acid biosynthesis initiation (type I)
Organism: an organism or community that the file does not name
35 reactions and 9 genes.

reaction | equation | compartment | EC | gene rule | PMID
Acetyl-CoA:carbon-dioxide ligase (ADP-forming) | ATP + Acetyl-CoA + H2CO3 => Phosphate + H+ + ADP + Malonyl-CoA | cytosol | 6.4.1.2 | EABAIN_04220 and EABAIN_04225 | -
Malonyl-CoA:[acyl-carrier-protein] S-malonyltransferase | Malonyl-CoA + ACP => CoA + Malonyl-acyl-carrierprotein- | cytosol | 2.3.1.86 | EABAIN_03965 or EABAIN_04190 | -
Octanoyl-[acyl-carrier protein]:malonyl-[acyl-carrier-protein] C-acyltransferase (decarboxylating) | H+ + Octanoyl-ACP + Malonyl-acyl-carrierprotein- => CO2 + 3-oxodecanoyl-acp + ACP | cytosol | 2.3.1.180 | EABAIN_03965 or EABAIN_04180 or EABAIN_04200 | -
(3R)-3-Hydroxydecanoyl-[acyl-carrier-protein]:NADP+ oxidoreductase | H+ + NADPH + 3-oxodecanoyl-acp => NADP + (R)-3-Hydroxydecanoyl-[acyl-carrier protein] | cytosol | 2.3.1.86 | EABAIN_03965 | -
(3R)-3-Hydroxybutanoyl-[acyl-carrier-protein] hydro-lyase | (R)-3-Hydroxydecanoyl-[acyl-carrier protein] <=> H2O + (2E)-Decenoyl-[acp] | cytosol | 4.2.1.59, 4.2.1.58, 4.2.1.60, 4.2.1.61 | EABAIN_02765 or EABAIN_03965 or EABAIN_04210 | -
Decanoyl-[acyl-carrier protein]:malonyl-CoA C-acyltransferase(decarboxylating, oxoacyl- and enoyl-reducing) | H+ + NADH + (2E)-Decenoyl-[acp] => NAD + Decanoyl-ACP | cytosol | 1.3.1.9 | EABAIN_02770 or EABAIN_03965 | -
Decanoyl-[acyl-carrier protein]:malonyl-[acyl-carrier-protein] C-acyltransferase (decarboxylating) | H+ + Decanoyl-ACP + Malonyl-acyl-carrierprotein- => CO2 + 3-oxododecanoyl-acp + ACP | cytosol | 2.3.1.180 | EABAIN_03965 or EABAIN_04180 or EABAIN_04200 | -
(3R)-3-Hydroxydodecanoyl-[acyl-carrier-protein]:NADP+ oxidoreductase | NADP + D-3-Hydroxydodecanoyl-[acp] <=> H+ + NADPH + 3-oxododecanoyl-acp | cytosol | 2.3.1.86 | EABAIN_03965 | -
acetyl-CoA:[acyl-carrier-protein] S-acetyltransferase | Acetyl-CoA + ACP <=> CoA + Acetyl-ACP | cytosol | 2.3.1.180 | EABAIN_03965 or EABAIN_04180 | -
Acyl-[acyl-carrier-protein]:malonyl-[acyl-carrier-protein] C-acyltransferase (decarboxylating) | H+ + Malonyl-acyl-carrierprotein- + Acetyl-ACP => CO2 + Acetoacetyl-ACP + ACP | cytosol | 2.3.1.180 | EABAIN_03965 or EABAIN_04180 or EABAIN_04200 | -
(3R)-3-Hydroxybutanoyl-[acyl-carrier protein]:NADP+ oxidoreductase | NADP + (R)-3-Hydroxybutanoyl-[acyl-carrier protein] <=> H+ + NADPH + Acetoacetyl-ACP | cytosol | 2.3.1.86 | EABAIN_03965 | -
Decanoyl-[acyl-carrier protein]:malonyl-CoA C-acyltransferase(decarboxylating, oxoacyl- and enoyl-reducing and thioester-hydrolysing) | H+ + NADPH + (2E)-Decenoyl-[acp] => NADP + Decanoyl-ACP | cytosol | 1.3.1.39, 1.3.1.10 | EABAIN_02770 or EABAIN_03965 | -
Tetradecanoyl-[acyl-carrier protein]:malonyl-[acyl-carrier-protein] C-acyltransferase (decarboxylating) | H+ + Myristoyl-ACP + Malonyl-acyl-carrierprotein- => CO2 + 3-oxohexadecanoyl-acp + ACP | cytosol | 2.3.1.180 | EABAIN_03965 or EABAIN_04180 or EABAIN_04200 | -
(3R)-3-Hydroxypalmitoyl-[acyl-carrier-protein]:NADP+ oxidoreductase | NADP + R-3-hydroxypalmitoyl-acyl-carrierprotein- <=> H+ + NADPH + 3-oxohexadecanoyl-acp | cytosol | 2.3.1.86 | EABAIN_03965 | -
dodecanoyl-[acyl-carrier-protein]:malonyl-[acyl-carrier-protein] C-acyltransferase (decarboxylating) | H+ + Dodecanoyl-ACP + Malonyl-acyl-carrierprotein- => CO2 + 3-oxotetradecanoyl-acp + ACP | cytosol | 2.3.1.180 | EABAIN_03965 or EABAIN_04180 or EABAIN_04200 | -
(3R)-3-Hydroxytetradecanoyl-[acyl-carrier-protein]:NADP+ oxidoreductase | NADP + HMA <=> H+ + NADPH + 3-oxotetradecanoyl-acp | cytosol | 2.3.1.86 | EABAIN_03965 | -
butyryl-[acyl-carrier protein]:malonyl-[acyl-carrier-protein] C-acyltransferase (decarboxylating) | H+ + Butyryl-ACP + Malonyl-acyl-carrierprotein- => CO2 + 3-Oxohexanoyl-[acp] + ACP | cytosol | 2.3.1.180 | EABAIN_03965 or EABAIN_04180 or EABAIN_04200 | -
(3R)-3-Hydroxyhexanoyl-[acyl-carrier-protein]:NADP+ oxidoreductase | NADP + D-3-Hydroxyhexanoyl-[acp] <=> H+ + NADPH + 3-Oxohexanoyl-[acp] | cytosol | 2.3.1.86 | EABAIN_03965 | -
hexanoyl-[acyl-carrier protein]:malonyl-[acyl-carrier-protein] C-acyltransferase (decarboxylating) | H+ + Hexanoyl-ACP + Malonyl-acyl-carrierprotein- => CO2 + 3-oxooctanoyl-acp + ACP | cytosol | 2.3.1.180 | EABAIN_03965 or EABAIN_04180 or EABAIN_04200 | -
(3R)-3-Hydroxyoctanoyl-[acyl-carrier-protein]:NADP+ oxidoreductase | NADP + (R)-3-Hydroxyoctanoyl-[acyl-carrier protein] <=> H+ + NADPH + 3-oxooctanoyl-acp | cytosol | 2.3.1.86 | EABAIN_03965 | -
Butyryl-[acyl-carrier protein]:malonyl-CoA C-acyltransferase(decarboxylating, oxoacyl- and enoyl-reducing) | H+ + NADH + But-2-enoyl-[acyl-carrier protein] => NAD + Butyryl-ACP | cytosol | 1.3.1.9 | EABAIN_02770 or EABAIN_03965 | -
Dodecanoyl-[acyl-carrier protein]:malonyl-CoA C-acyltransferase(decarboxylating, oxoacyl- and enoyl-reducing) | H+ + NADH + (2E)-Dodecenoyl-[acp] => NAD + Dodecanoyl-ACP | cytosol | 1.3.1.9 | EABAIN_02770 or EABAIN_03965 | -
(3R)-3-Hydroxybutanoyl-[acyl-carrier-protein] hydro-lyase | D-3-Hydroxyhexanoyl-[acp] <=> H2O + (2E)-Hexenoyl-[acp] | cytosol | 4.2.1.59, 4.2.1.58, 4.2.1.60, 4.2.1.61 | EABAIN_02765 or EABAIN_03965 or EABAIN_04210 | -
Hexanoyl-[acyl-carrier protein]:malonyl-CoA C-acyltransferase(decarboxylating, oxoacyl- and enoyl-reducing) | H+ + NADH + (2E)-Hexenoyl-[acp] => NAD + Hexanoyl-ACP | cytosol | 1.3.1.9 | EABAIN_02770 or EABAIN_03965 | -
Hexanoyl-[acyl-carrier protein]:oxoacyl- and enoyl-reducing and thioester-hydrolysing) | H+ + NADPH + (2E)-Hexenoyl-[acp] => NADP + Hexanoyl-ACP | cytosol | 1.3.1.10, 1.3.1.104, 1.3.1.39 | EABAIN_02770 or EABAIN_03965 | -
(3R)-3-Hydroxypalmitoyl-[acyl-carrier-protein] hydro-lyase | R-3-hydroxypalmitoyl-acyl-carrierprotein- <=> H2O + (2E)-Hexadecenoyl-[acp] | cytosol | 4.2.1.59, 4.2.1.58, 4.2.1.60, 4.2.1.61 | EABAIN_02765 or EABAIN_03965 or EABAIN_04210 | -
Hexadecanoyl-[acyl-carrier protein]:malonyl-CoA C-acyltransferase(decarboxylating, oxoacyl- and enoyl-reducing) | H+ + NADH + (2E)-Hexadecenoyl-[acp] => NAD + hexadecanoyl-acp | cytosol | 1.3.1.9 | EABAIN_02770 or EABAIN_03965 | -
Hexadecanoyl-[acyl-carrier protein:malonyl-CoA C-acyltransferase(decarboxylating, oxoacyl- and enoyl-reducing and thioester-hydrolysing) | H+ + NADPH + (2E)-Hexadecenoyl-[acp] => NADP + hexadecanoyl-acp | cytosol | 1.3.1.39, 1.3.1.10 | EABAIN_02770 or EABAIN_03965 | -
(3R)-3-Hydroxybutanoyl-[acyl-carrier-protein] hydro-lyase | (R)-3-Hydroxyoctanoyl-[acyl-carrier protein] => H2O + (2E)-Octenoyl-[acp] | cytosol | 4.2.1.59, 4.2.1.58, 4.2.1.60, 4.2.1.61 | EABAIN_02765 or EABAIN_03965 or EABAIN_04210 | -
Octanoyl-[acyl-carrier protein]:malonyl-CoA C-acyltransferase(decarboxylating, oxoacyl- and enoyl-reducing) | H+ + NADH + (2E)-Octenoyl-[acp] => NAD + Octanoyl-ACP | cytosol | 1.3.1.9 | EABAIN_02770 or EABAIN_03965 | -
Octanoyl-[acyl-carrier protein]:malonyl-CoA C-acyltransferase(decarboxylating, oxoacyl- and enoyl-reducing and thioester-hydrolysing) | H+ + NADPH + (2E)-Octenoyl-[acp] => NADP + Octanoyl-ACP | cytosol | 1.3.1.10, 1.3.1.104, 1.3.1.39 | EABAIN_02770 or EABAIN_03965 | -
(3R)-3-Hydroxypalmitoyl-[acyl-carrier-protein] hydro-lyase | HMA <=> H2O + (2E)-Tetradecenoyl-[acp] | cytosol | 4.2.1.59, 4.2.1.58, 4.2.1.60, 4.2.1.61 | EABAIN_02765 or EABAIN_03965 or EABAIN_04210 | -
Tetradecanoyl-[acyl-carrier protein]:malonyl-CoA C-acyltransferase(decarboxylating, oxoacyl- and enoyl-reducing) | H+ + NADH + (2E)-Tetradecenoyl-[acp] => NAD + Myristoyl-ACP | cytosol | 1.3.1.9 | EABAIN_02770 or EABAIN_03965 | -
Tetradecanoyl-[acyl-carrier protein]:malonyl-CoA C-acyltransferase(decarboxylating, oxoacyl- and enoyl-reducing and thioester-hydrolysing) | H+ + NADPH + (2E)-Tetradecenoyl-[acp] => NADP + Myristoyl-ACP | cytosol | 1.3.1.39, 1.3.1.10 | EABAIN_02770 or EABAIN_03965 | -
Dodecanoyl-[acyl-carrier protein]: malonyl-CoA C-acyltransferase(decarboxylating, oxoacyl- and enoyl-reducing and thioester-hydrolysing) | H+ + NADPH + (2E)-Dodecenoyl-[acp] => NADP + Dodecanoyl-ACP | cytosol | 1.3.1.10, 1.3.1.104, 1.3.1.39 | EABAIN_02770 or EABAIN_03965 | -